Pathway: Nicotinate and nicotinamide metabolism - Nostoc sp. PCC 7524
KEGG pathway nop00760
Organism: Nostoc sp. PCC 7524 (Prokaryotes > Bacteria > Cyanobacteriota > Nostoc)
Genes are placed on KEGG's reference pathway by orthology. The organism may not use every step.
Class: Metabolism > Metabolism of cofactors and vitamins

NAD biosynthesis, aspartate => quinolinate => NAD (module M00115, complete in this genome)
1) L-Aspartate => Iminoaspartate. L-Aspartate + Oxygen <=> Iminoaspartate + Hydrogen peroxide (R00481, EC 1.4.3.16). Catalysed by L-aspartate oxidase: Nos7524_2493.
2) Iminoaspartate => Quinolinate. Quinolinate + 2 H2O + Orthophosphate <=> Iminoaspartate + Glycerone phosphate (R04292, EC 2.5.1.72). Catalysed by quinolinate synthase: Nos7524_3790.
3) Quinolinate => Nicotinate D-ribonucleotide. Nicotinate D-ribonucleotide + Diphosphate + CO2 <=> Quinolinate + 5-Phospho-alpha-D-ribose 1-diphosphate (R03348, EC 2.4.2.19). Catalysed by nicotinate-nucleotide pyrophosphorylase (carboxylating): Nos7524_3692.
4) Nicotinate D-ribonucleotide <=> Deamino-NAD+. ATP + Nicotinate D-ribonucleotide <=> Diphosphate + Deamino-NAD+ (R03005, EC 2.7.7.18). Catalysed by nicotinate-nucleotide adenylyltransferase: Nos7524_4021, Nos7524_5284.
5) Deamino-NAD+ => NAD+. ATP + Deamino-NAD+ + L-Glutamine + H2O <=> AMP + Diphosphate + NAD+ + L-Glutamate (R00257, EC 6.3.5.1). Catalysed by NAD+ synthase (glutamine-hydrolysing): Nos7524_4023.

Further reactions
  Succinate semialdehyde => Succinate. Succinate semialdehyde + NAD+ + H2O <=> Succinate + NADH + H+ (R00713, EC 1.2.1.16). Catalysed by succinate-semialdehyde dehydrogenase / glutarate-semialdehyde dehydrogenase: Nos7524_3134.
  Succinate semialdehyde => Succinate. Succinate semialdehyde + NADP+ + H2O <=> Succinate + NADPH + H+ (R00714, EC 1.2.1.16, 1.2.1.79). Catalysed by succinate-semialdehyde dehydrogenase / glutarate-semialdehyde dehydrogenase: Nos7524_3134.
  Nicotinate D-ribonucleotide <=> Nicotinate. Nicotinate D-ribonucleotide + Diphosphate + ADP + Orthophosphate <=> Nicotinate + 5-Phospho-alpha-D-ribose 1-diphosphate + ATP + H2O + H+ (R01724, EC 6.3.4.21). Catalysed by nicotinate phosphoribosyltransferase: Nos7524_4020.
  Nicotinate D-ribonucleotide => Nicotinate D-ribonucleoside. Nicotinate D-ribonucleotide + H2O <=> Nicotinate D-ribonucleoside + Orthophosphate (R03346, EC 3.1.3.5). Catalysed by 5'/3'-nucleotidase: Nos7524_1534, Nos7524_1576.
  Nicotinamide D-ribonucleotide <=> NAD+. ATP + Nicotinamide D-ribonucleotide <=> Diphosphate + NAD+ (R00137, EC 2.7.7.18). Catalysed by nicotinate-nucleotide adenylyltransferase: Nos7524_4021, Nos7524_5284.
  NAD+ => NADP+. ATP + NAD+ <=> ADP + NADP+ (R00104, EC 2.7.1.23). Catalysed by NAD+ kinase: Nos7524_3536, Nos7524_3716.
  NAD+ <=> NADP+. NADPH + NAD+ + H+ <=> NADP+ + NADH + H+ (R13176, EC 7.1.1.1). Catalysed by proton-translocating NAD(P)+ transhydrogenase subunit alpha: Nos7524_3612, Nos7524_3613; proton-translocating NAD(P)+ transhydrogenase subunit beta: Nos7524_3614.
  Nicotinamide D-ribonucleotide => Nicotinamide-beta-riboside. Nicotinamide D-ribonucleotide + H2O <=> Nicotinamide-beta-riboside + Orthophosphate (R02323, EC 3.1.3.5). Catalysed by 5'/3'-nucleotidase: Nos7524_1534, Nos7524_1576.

Modules complete in this genome
  NAD biosynthesis, aspartate => quinolinate => NAD (M00115)
